One subsystem of EMBL GEMs Enterobacter lignolyticus SCF1, a genome-scale metabolic model of Enterobacter lignolyticus SCF1: 3 reactions and 1 gene.
The model file names no subsystems; reactions are grouped by the subsystem or pathway that their identifiers have in BiGG, VMH, KEGG or MetaCyc, so a group may be only a fragment of its pathway.

reaction | equation | compartment | EC | gene rule | PMID
Nicotinamide ribonucleotide phosphohydrolase | H2O + NMN -> Phosphate + N Ribosylnicotinamide C11H15N2O5 | cytosol | 3.1.3.5 | WP_013367075.1 | -
Nucleotide phosphatase | H+ + Nicotinate + Alpha-D-Ribose 1-phosphate -> Phosphate + Nicotinate D-ribonucleoside | cytosol | 2.4.2.1 | - | -
Nicotinate D-ribonucleotide synthase (ATP) | ATP + Nicotinate D-ribonucleoside -> ADP + H+ + Nicotinate D-ribonucleotide | cytosol | 2.7.1.173 | WP_013367075.1 | -

Subsystem: NAD Metabolism